A KEGG organism pathway
Organism: Nisaea acidiphila (Prokaryotes > Bacteria > Alphaproteobacteria > Nisaea) (part 7 of 8)
The steps and any description are KEGG's general ones. This genome's genes are matched to them by orthology.

[Further reactions]
* N-Acetyl-D-glucosamine <=> N-Acetyl-alpha-D-glucosamine 1-phosphate. N-Acetyl-D-glucosamine + ATP <=> N-Acetyl-alpha-D-glucosamine 1-phosphate + ADP (R08968, EC 2.7.1.162, 2.7.1.-). Catalysed by N-acetylmuramate 1-kinase: NUH88_06725.
* Chitobiose <=> N-Acetyl-D-glucosamine. Chitobiose + H2O <=> 2 N-Acetyl-D-glucosamine (R00022, EC 3.2.1.52). Catalysed by beta-N-acetylhexosaminidase: nagZ (NUH88_22235).
* Uroporphyrinogen I <=> Coproporphyrinogen I. Uroporphyrinogen I <=> Coproporphyrinogen I + 4 CO2 (R04972, EC 4.1.1.37). Catalysed by uroporphyrinogen decarboxylase: hemE.
* Heme <=> Heme O. Heme + H2O + trans,trans-Farnesyl diphosphate <=> Heme O + Diphosphate (R07411, EC 2.5.1.141). Catalysed by heme o synthase: NUH88_09705.
* Heme O <=> Heme A. Heme O + H2O + 2 Acceptor <=> Heme A + 2 Reduced acceptor (R07412, EC 1.17.99.9). Catalysed by heme a synthase: NUH88_08135.
* Hydroxyproline <=> L-1-Pyrroline-3-hydroxy-5-carboxylate. Hydroxyproline + NAD+ <=> L-1-Pyrroline-3-hydroxy-5-carboxylate + NADH + H+ (R03291, EC 1.5.1.2). Catalysed by pyrroline-5-carboxylate reductase: proC.
* Hydroxyproline <=> L-1-Pyrroline-3-hydroxy-5-carboxylate. Hydroxyproline + NADP+ <=> L-1-Pyrroline-3-hydroxy-5-carboxylate + NADPH + H+ (R03293, EC 1.5.1.2). Catalysed by pyrroline-5-carboxylate reductase: proC.
* alpha-D-Ribose 1-phosphate <=> D-Ribose 5-phosphate (R01057, EC 5.4.2.7). Catalysed by phosphopentomutase: NUH88_12685.
* UMP <=> UTP. UTP + H2O <=> UMP + Diphosphate (R00662, EC 3.6.1.9, 3.6.1.-). Catalysed by nucleoside triphosphate diphosphatase: mazG; nucleoside triphosphate pyrophosphatase: NUH88_06645, NUH88_10915.
* UMP <=> Uridine. UMP + H2O <=> Uridine + Orthophosphate (R00963, EC 3.1.3.5). Catalysed by 5'-nucleotidase: NUH88_08210; 5'/3'-nucleotidase: surE.
* UMP <=> Uracil. UMP + Diphosphate <=> Uracil + 5-Phospho-alpha-D-ribose 1-diphosphate (R00966, EC 2.4.2.9). Catalysed by uracil phosphoribosyltransferase: upp (NUH88_02890).
* Thiamin diphosphate <=> Thiamin triphosphate. Thiamin diphosphate + ADP <=> Thiamin triphosphate + AMP (R11319, EC 2.7.4.3). Catalysed by adenylate kinase: NUH88_14830.
* Inositol 1-phosphate <=> myo-Inositol. Inositol 1-phosphate + H2O <=> myo-Inositol + Orthophosphate (R01185, EC 3.1.3.25). Catalysed by myo-inositol-1(or 4)-monophosphatase: NUH88_08535.
* Menaquinone <=> Menaquinol. Menaquinone + H+ + NADH <=> Menaquinol + NAD+ (R02964, EC 1.6.5.2). Catalysed by NAD(P)H dehydrogenase (quinone): wrbA (NUH88_13925); NAD(P)H dehydrogenase (quinone): NUH88_17100.
* 4-Hydroxybenzoate <=> 3,4-Dihydroxybenzoate. 4-Hydroxybenzoate + Oxygen + NADPH + H+ <=> 3,4-Dihydroxybenzoate + NADP+ + H2O (R01298, EC 1.14.13.2). Catalysed by p-hydroxybenzoate 3-monooxygenase: pobA (NUH88_03620).
* 2-Polyprenyl-6-methoxyphenol <=> 2-Polyprenyl-6-methoxy-1,4-benzoquinone. 2-Polyprenyl-6-methoxyphenol + Oxygen <=> 2-Polyprenyl-6-methoxy-1,4-benzoquinone + H2O (R08773, EC 1.14.13.-). Catalysed by 2-octaprenyl-6-methoxyphenol hydroxylase: NUH88_11245.
* 2-Polyprenyl-6-methoxy-1,4-benzoquinone <=> 2-Polyprenyl-3-methyl-6-methoxy-1,4-benzoquinone. 2-Polyprenyl-6-methoxy-1,4-benzoquinone + S-Adenosyl-L-methionine <=> 2-Polyprenyl-3-methyl-6-methoxy-1,4-benzoquinone + S-Adenosyl-L-homocysteine (R08774). Catalysed by demethylmenaquinone methyltransferase / 2-methoxy-6-polyprenyl-1,4-benzoquinol methylase: ubiE.
* meso-2,6-Diaminoheptanedioate <=> UDP-N-acetylmuramoyl-L-alanyl-gamma-D-glutamyl-meso-2,6-diaminopimelate. ATP + UDP-N-acetylmuramoyl-L-alanyl-D-glutamate + meso-2,6-Diaminoheptanedioate <=> ADP + Orthophosphate + UDP-N-acetylmuramoyl-L-alanyl-gamma-D-glutamyl-meso-2,6-diaminopimelate (R02788, EC 6.3.2.13). Catalysed by UDP-N-acetylmuramoyl-L-alanyl-D-glutamate--2,6-diaminopimelate ligase: NUH88_17025.
* UDP-N-acetylmuramoyl-L-alanyl-gamma-D-glutamyl-meso-2,6-diaminopimelate <=> UDP-N-acetylmuramoyl-L-alanyl-D-glutamyl-6-carboxy-L-lysyl-D-alanyl-D-alanine. ATP + UDP-N-acetylmuramoyl-L-alanyl-gamma-D-glutamyl-meso-2,6-diaminopimelate + D-Alanyl-D-alanine <=> ADP + Orthophosphate + UDP-N-acetylmuramoyl-L-alanyl-D-glutamyl-6-carboxy-L-lysyl-D-alanyl-D-alanine (R04617, EC 6.3.2.10). Catalysed by UDP-N-acetylmuramoyl-tripeptide--D-alanyl-D-alanine ligase: murF (NUH88_17020).
* UDP-N-acetylmuramoyl-L-alanyl-D-glutamyl-6-carboxy-L-lysyl-D-alanyl-D-alanine <=> Undecaprenyl-diphospho-N-acetylmuramoyl-L-alanyl-D-glutamyl-meso-2,6-diaminopimeloyl-D-alanyl-D-alanine. UDP-N-acetylmuramoyl-L-alanyl-D-glutamyl-6-carboxy-L-lysyl-D-alanyl-D-alanine + di-trans,poly-cis-Undecaprenyl phosphate <=> UMP + Undecaprenyl-diphospho-N-acetylmuramoyl-L-alanyl-D-glutamyl-meso-2,6-diaminopimeloyl-D-alanyl-D-alanine (R05630, EC 2.7.8.13). Catalysed by phospho-N-acetylmuramoyl-pentapeptide-transferase: mraY (NUH88_17015).
* Undecaprenyl-diphospho-N-acetylmuramoyl-L-alanyl-D-glutamyl-meso-2,6-diaminopimeloyl-D-alanyl-D-alanine <=> Undecaprenyl-diphospho-N-acetylmuramoyl-(N-acetylglucosamine)-L-alanyl-D-glutamyl-meso-2,6-diaminopimeloyl-D-alanyl-D-alanine. Undecaprenyl-diphospho-N-acetylmuramoyl-L-alanyl-D-glutamyl-meso-2,6-diaminopimeloyl-D-alanyl-D-alanine + UDP-N-acetyl-alpha-D-glucosamine <=> Undecaprenyl-diphospho-N-acetylmuramoyl-(N-acetylglucosamine)-L-alanyl-D-glutamyl-meso-2,6-diaminopimeloyl-D-alanyl-D-alanine + UDP (R05032, EC 2.4.1.227). Catalysed by UDP-N-acetylglucosamine--N-acetylmuramyl-(pentapeptide) pyrophosphoryl-undecaprenol N-acetylglucosamine transferase: murG (NUH88_17000).
* UDP-glucose <=> D-Glucose 1-phosphate. UDP-glucose + H2O <=> UMP + D-Glucose 1-phosphate (R00287, EC 3.6.1.9). Catalysed by nucleoside triphosphate diphosphatase: mazG.
* UDP-glucose <=> alpha,alpha'-Trehalose 6-phosphate. UDP-glucose + alpha-D-Glucose 6-phosphate <=> UDP + alpha,alpha'-Trehalose 6-phosphate (R02737, EC 2.4.1.15). Catalysed by trehalose 6-phosphate synthase: NUH88_03215.
* alpha,alpha'-Trehalose 6-phosphate <=> alpha,alpha-Trehalose. alpha,alpha'-Trehalose 6-phosphate + H2O <=> alpha,alpha-Trehalose + Orthophosphate (R02778, EC 3.1.3.12). Catalysed by trehalose 6-phosphate phosphatase: otsB (NUH88_03225).
* D-Glucuronolactone <=> D-Glucarate. D-Glucuronolactone + NAD+ + 2 H2O <=> D-Glucarate + NADH + H+ (R02957, EC 1.2.1.3). Catalysed by aldehyde dehydrogenase (NAD+): NUH88_01635, NUH88_13885, NUH88_21390.
* 5-Dehydro-4-deoxy-D-glucarate <=> 2,5-Dioxopentanoate. 5-Dehydro-4-deoxy-D-glucarate <=> 2,5-Dioxopentanoate + H2O + CO2 (R02279, EC 4.2.1.41). Catalysed by 5-dehydro-4-deoxyglucarate dehydratase: kdgD (NUH88_00365).
* 2,5-Dioxopentanoate <=> 2-Oxoglutarate. 2,5-Dioxopentanoate + NAD+ + H2O <=> 2-Oxoglutarate + NADH + H+ (R11768, EC 1.2.1.-). Catalysed by alpha-ketoglutaric semialdehyde dehydrogenase: NUH88_19640.
* 2-Dehydro-3-deoxy-L-arabinonate <=> 2,5-Dioxopentanoate. 2-Dehydro-3-deoxy-L-arabinonate <=> 2,5-Dioxopentanoate + H2O (R02278, EC 4.2.1.43). Catalysed by 2-keto-3-deoxy-L-arabinonate dehydratase: NUH88_17205.
* L-Arabinonate <=> 2-Dehydro-3-deoxy-L-arabinonate. L-Arabinonate <=> 2-Dehydro-3-deoxy-L-arabinonate + H2O (R02522, EC 4.2.1.25). Catalysed by L-arabonate dehydrase: araD (NUH88_12805).
* O-Succinyl-L-homoserine <=> 2-Oxobutanoate. O-Succinyl-L-homoserine + H2O <=> 2-Oxobutanoate + Succinate + Ammonia (R00999, EC 2.5.1.48). Catalysed by cystathionine gamma-synthase: NUH88_21140.
* O-Succinyl-L-homoserine <=> L-Homocysteine. O-Succinyl-L-homoserine + Hydrogen sulfide <=> L-Homocysteine + Succinate (R01288, EC 2.5.1.48, 2.5.1.-). Catalysed by cystathionine gamma-synthase: NUH88_21140; O-succinylhomoserine sulfhydrylase: metZ (NUH88_07660).
* Indole-3-acetaldehyde <=> Indole-3-acetate. Indole-3-acetaldehyde + NAD+ + H2O <=> Indole-3-acetate + NADH + H+ (R02678, EC 1.2.1.3). Catalysed by aldehyde dehydrogenase (NAD+): NUH88_01635, NUH88_13885, NUH88_21390.
* (Indol-3-yl)acetamide <=> Indole-3-acetate. (Indol-3-yl)acetamide + H2O <=> Indole-3-acetate + Ammonia (R03096, EC 3.5.1.4). Catalysed by amidase: NUH88_09410, NUH88_18425.
* Benzoyl-CoA <=> Benzoate. ATP + Benzoate + CoA <=> AMP + Diphosphate + Benzoyl-CoA (R01422, EC 6.2.1.25). Catalysed by benzoate-CoA ligase: NUH88_06790.
* 4-Hydroxybenzoyl-CoA <=> 4-Hydroxybenzoate. 4-Hydroxybenzoyl-CoA + H2O <=> 4-Hydroxybenzoate + CoA (R01301, EC 3.1.2.23). Catalysed by 4-hydroxybenzoyl-CoA thioesterase: NUH88_14320.
* Phenylacetyl-CoA <=> Phenylacetic acid. Phenylacetyl-CoA + H2O <=> Phenylacetic acid + CoA (R09840, EC 3.1.2.-). Catalysed by acyl-CoA thioesterase: paaI (NUH88_01140).
* 3-Oxoadipyl-CoA <=> 3-Oxoadipate. Succinyl-CoA + 3-Oxoadipate <=> Succinate + 3-Oxoadipyl-CoA (R02990, EC 2.8.3.6). Catalysed by 3-oxoadipate CoA-transferase, alpha subunit: NUH88_19455; 3-oxoadipate CoA-transferase, beta subunit: NUH88_19465.
* L-Formylkynurenine <=> Formylanthranilate. L-Formylkynurenine + H2O <=> Formylanthranilate + L-Alanine (R03936, EC 3.7.1.3). Catalysed by kynureninase: kynU.
* Anthranilate <=> L-Kynurenine. L-Kynurenine + H2O <=> Anthranilate + L-Alanine (R00987, EC 3.7.1.3). Catalysed by kynureninase: kynU.
* 3-Hydroxyanthranilate <=> Cinnavalininate. 2 3-Hydroxyanthranilate + 4 Oxygen <=> Cinnavalininate + 2 Superoxide + 2 Hydrogen peroxide + 2 H+ (R02670, EC 1.11.1.21). Catalysed by catalase-peroxidase: katG.
* Nicotinate D-ribonucleotide <=> Nicotinate. Nicotinate D-ribonucleotide + Diphosphate + ADP + Orthophosphate <=> Nicotinate + 5-Phospho-alpha-D-ribose 1-diphosphate + ATP + H2O + H+ (R01724, EC 6.3.4.21). Catalysed by nicotinate phosphoribosyltransferase: NUH88_19780.
* Nicotinate <=> Nicotinamide. Nicotinamide + H2O <=> Nicotinate + Ammonia (R01268, EC 3.5.1.19). Catalysed by nicotinamidase/pyrazinamidase: pncA (NUH88_03300).
* Nicotinate D-ribonucleotide <=> Deamino-NAD+. Deamino-NAD+ + H2O <=> AMP + Nicotinate D-ribonucleotide (R03004, EC 3.6.1.22, 3.6.1.9). Catalysed by NAD+ diphosphatase: nudC (NUH88_09310); nucleoside triphosphate diphosphatase: mazG.
* Nicotinate D-ribonucleotide <=> Nicotinate D-ribonucleoside. Nicotinate D-ribonucleotide + H2O <=> Nicotinate D-ribonucleoside + Orthophosphate (R03346, EC 3.1.3.5). Catalysed by 5'-nucleotidase: NUH88_08210; 5'/3'-nucleotidase: surE.
* Nicotinate D-ribonucleoside <=> Nicotinate. Nicotinate D-ribonucleoside + Orthophosphate <=> Nicotinate + alpha-D-Ribose 1-phosphate + H+ (R02295, EC 2.4.2.1). Catalysed by purine-nucleoside phosphorylase: NUH88_12700.
* NAD+ <=> NADP+. ATP + NAD+ <=> ADP + NADP+ (R00104, EC 2.7.1.23). Catalysed by NAD+ kinase: NUH88_02335.
* NAD+ <=> Nicotinamide. NAD+ + Histone N6-acetyl-L-lysine + H2O <=> Nicotinamide + Histone-L-lysine + O-Acetyl-ADP-ribose + H+ (R10633, EC 2.3.1.286). Catalysed by NAD-dependent protein deacetylase/lipoamidase: cobB (NUH88_12445).
* NAD+ <=> Nicotinamide. NAD+ + Protein N6-acetyl-L-lysine + H2O <=> Nicotinamide + Protein lysine + O-Acetyl-ADP-ribose + H+ (R10634, EC 2.3.1.286). Catalysed by NAD-dependent protein deacetylase/lipoamidase: cobB.
* NAD+ <=> NADP+. NADPH + NAD+ + H+ <=> NADP+ + NADH + H+ (R13176, EC 7.1.1.1). Catalysed by proton-translocating NAD(P)+ transhydrogenase subunit alpha: NUH88_07695, NUH88_07700; proton-translocating NAD(P)+ transhydrogenase subunit beta: NUH88_07705.
* dGDP <=> dGTP. dGTP + Pyruvate <=> dGDP + Phosphoenolpyruvate (R01858, EC 2.7.1.40). Catalysed by pyruvate kinase: pyk.
* dGDP <=> dGMP. ATP + dGMP <=> ADP + dGDP (R02090, EC 2.7.4.8). Catalysed by guanylate kinase: gmk.
* dCDP <=> dCMP. ATP + dCMP <=> ADP + dCDP (R01665, EC 2.7.4.25). Catalysed by CMP/dCMP kinase: cmk.
* 4-Methyl-2-oxopentanoate <=> L-Leucine. L-Leucine + H2O + NAD+ <=> 4-Methyl-2-oxopentanoate + Ammonia + NADH + H+ (R01088, EC 1.4.1.9). Catalysed by leucine dehydrogenase: NUH88_10415.
* L-Alanine <=> Pyruvate. L-Alanine + NAD+ + H2O <=> Pyruvate + Ammonia + NADH + H+ (R00396, EC 1.4.1.1). Catalysed by alanine dehydrogenase: ald (NUH88_02440).
* L-Alanine <=> D-Alanine (R00401, EC 5.1.1.1). Catalysed by alanine racemase: alr (NUH88_18495).
* Formate <=> CO2. Formate + NAD+ <=> H+ + CO2 + NADH (R00519, EC 1.17.1.9). Catalysed by formate dehydrogenase major subunit: fdhF (NUH88_01345), NUH88_10040, fdhF (NUH88_16370); formate dehydrogenase iron-sulfur subunit: fdh3B (NUH88_10035), NUH88_16365; formate dehydrogenase subunit delta: NUH88_16380; formate dehydrogenase subunit gamma: NUH88_10025, NUH88_16360; formate dehydrogenase beta subunit: NUH88_01340.
* Formyl-CoA + Oxalate <=> Oxalyl-CoA + Formate. Formyl-CoA + Oxalate <=> Formate + Oxalyl-CoA (R07290, EC 2.8.3.16). Catalysed by formyl-CoA transferase: frc (NUH88_02710).
* 4-Guanidinobutanamide <=> 4-Guanidinobutanoate. 4-Guanidinobutanamide + H2O <=> 4-Guanidinobutanoate + Ammonia (R03180, EC 3.5.1.4). Catalysed by amidase: NUH88_09410, NUH88_18425.
* 5-Guanidino-2-oxopentanoate <=> 4-Guanidinobutanal. 5-Guanidino-2-oxopentanoate <=> 4-Guanidinobutanal + CO2 (R03178, EC 4.1.1.75). Catalysed by 5-guanidino-2-oxopentanoate decarboxylase: NUH88_06265.
* D-Arginine <=> 5-Guanidino-2-oxopentanoate. D-Arginine + 2-Oxo acid <=> 5-Guanidino-2-oxopentanoate + D-Amino acid (R02924, EC 2.6.1.21). Catalysed by D-alanine transaminase: NUH88_07905.
* L-Arginine <=> 5-Guanidino-2-oxopentanoate. L-Arginine + Pyruvate <=> 5-Guanidino-2-oxopentanoate + L-Alanine (R08197, EC 2.6.1.84). Catalysed by arginine:pyruvate transaminase: NUH88_08975.
* L-Arginine <=> Octopine. Octopine + H2O + Acceptor <=> L-Arginine + Pyruvate + Reduced acceptor (R12707). Catalysed by octopine oxidase subunit A: NUH88_02535; octopine oxidase subunit B: NUH88_02545.
* Indole <=> L-Tryptophan. L-Serine + Indole <=> L-Tryptophan + H2O (R00674, EC 4.2.1.20). Catalysed by tryptophan synthase alpha chain: trpA; tryptophan synthase beta chain: trpB.
* 3-Dehydroshikimate <=> Shikimate. Shikimate + NAD+ <=> 3-Dehydroshikimate + NADH + H+ (R06847, EC 1.1.1.24). Catalysed by quinate/shikimate dehydrogenase (NAD+): NUH88_20890.
* Pyridoxal phosphate <=> Pyridoxamine phosphate. Pyridoxamine phosphate + H2O + Oxygen <=> Pyridoxal phosphate + Ammonia + Hydrogen peroxide (R00277, EC 1.4.3.5). Catalysed by pyridoxamine 5'-phosphate oxidase: pdxH.
* D-Gluconic acid <=> D-Glucono-1,5-lactone. D-Glucono-1,5-lactone + H2O <=> D-Gluconic acid (R01519, EC 3.1.1.17). Catalysed by gluconolactonase: NUH88_03705.
* 2-Dehydro-3-deoxy-D-gluconate <=> (4S)-4,6-Dihydroxy-2,5-dioxohexanoate. 2-Dehydro-3-deoxy-D-gluconate + NAD+ <=> (4S)-4,6-Dihydroxy-2,5-dioxohexanoate + NADH + H+ (R01542, EC 1.1.1.127). Catalysed by 2-dehydro-3-deoxy-D-gluconate 5-dehydrogenase: NUH88_08355.
* O-Phospho-L-serine <=> L-Cysteine. O-Phospho-L-serine + Hydrogen sulfide <=> L-Cysteine + Orthophosphate (R07274, EC 2.5.1.47). Catalysed by cysteine synthase: cysK, NUH88_13870, NUH88_22080.
* Thiamine <=> 5-(2-Hydroxyethyl)-4-methylthiazole + 4-Amino-5-hydroxymethyl-2-methylpyrimidine. Thiamine + H2O <=> 4-Amino-5-hydroxymethyl-2-methylpyrimidine + 5-(2-Hydroxyethyl)-4-methylthiazole + H+ (R02133, EC 3.5.99.2). Catalysed by thiaminase (transcriptional activator TenA): tenA (NUH88_03850).
* 4-Amino-5-aminomethyl-2-methylpyrimidine <=> 4-Amino-5-hydroxymethyl-2-methylpyrimidine. 4-Amino-5-aminomethyl-2-methylpyrimidine + H2O <=> 4-Amino-5-hydroxymethyl-2-methylpyrimidine + Ammonia (R09993, EC 3.5.99.2). Catalysed by thiaminase (transcriptional activator TenA): tenA.
* Thymine <=> Thymidine. Thymidine + Orthophosphate <=> Thymine + 2-Deoxy-D-ribose 1-phosphate (R01570, EC 2.4.2.4). Catalysed by thymidine phosphorylase: deoA (NUH88_12690).
* dTTP <=> dTMP. dTTP + H2O <=> dTMP + Diphosphate (R11323, EC 3.6.1.9, 3.6.1.-). Catalysed by nucleoside triphosphate diphosphatase: mazG; nucleoside triphosphate pyrophosphatase: NUH88_06645, NUH88_10915.
* Thymidine <=> dTMP. dTMP + H2O <=> Thymidine + Orthophosphate (R01569, EC 3.1.3.5, 3.1.3.89). Catalysed by 5'-nucleotidase: NUH88_08210; 5'/3'-nucleotidase: surE; 5'-nucleotidase: NUH88_20320.
* Pimeloyl-CoA <=> 6-Carboxyhex-2-enoyl-CoA. Pimeloyl-CoA + NAD+ <=> 6-Carboxyhex-2-enoyl-CoA + NADH + H+ (R05311, EC 1.3.1.62). Catalysed by pimeloyl-CoA dehydrogenase large subunit: NUH88_14090; pimeloyl-CoA dehydrogenase small subunit: NUH88_14085.
* 3-Oxopimeloyl-CoA <=> Glutaryl-CoA. 3-Oxopimeloyl-CoA + CoA <=> Glutaryl-CoA + Acetyl-CoA (R05586, EC 2.3.1.16). Catalysed by acetyl-CoA acyltransferase: NUH88_14095.
* Biotin <=> Biotinyl-5'-AMP. ATP + Biotin <=> Diphosphate + Biotinyl-5'-AMP (R01074, EC 6.3.4.15). Catalysed by BirA family transcriptional regulator, biotin operon repressor / biotin---[acetyl-CoA-carboxylase] ligase: NUH88_00785.
* Biotinyl-5'-AMP <=> Holo-[carboxylase]. Biotinyl-5'-AMP + Apo-[carboxylase] <=> AMP + Holo-[carboxylase] (R05145, EC 6.3.4.15). Catalysed by BirA family transcriptional regulator, biotin operon repressor / biotin---[acetyl-CoA-carboxylase] ligase: NUH88_00785.
* (S)-Allantoin <=> (R)(-)-Allantoin (R03925, EC 5.1.99.3). Catalysed by allantoin racemase: NUH88_16500.
* (S)-Ureidoglycine <=> (S)-Ureidoglycolate. (S)-Ureidoglycine + H2O <=> (S)-Ureidoglycolate + Ammonia (R05554, EC 3.5.3.26). Catalysed by (S)-ureidoglycine aminohydrolase: NUH88_17610.
* (S)-Ureidoglycolate <=> Urea. (S)-Ureidoglycolate <=> Glyoxylate + Urea (R00776, EC 4.3.2.3). Catalysed by ureidoglycolate lyase: NUH88_17605.
* Urea <=> HCO3-. Urea + 2 H2O <=> HCO3- + 2 Ammonia (R13420, EC 3.5.1.5). Catalysed by urease subunit alpha: ureC (NUH88_03035); urease subunit beta: NUH88_03040; urease subunit gamma: NUH88_03045.
* HCO3- <=> CO2. HCO3- + H+ <=> CO2 + H2O (R10092, EC 4.2.1.1). Catalysed by carbonic anhydrase: NUH88_08320.
* 4a-Hydroxytetrahydrobiopterin <=> Dihydrobiopterin. 4a-Hydroxytetrahydrobiopterin <=> Dihydrobiopterin + H2O (R04734, EC 4.2.1.96). Catalysed by 4a-hydroxytetrahydrobiopterin dehydratase: NUH88_09315.
* Tetrahydrobiopterin <=> 7,8-Dihydrobiopterin. Tetrahydrobiopterin + NADP+ <=> 7,8-Dihydrobiopterin + NADPH + H+ (R11765, EC 1.5.1.3). Catalysed by dihydrofolate reductase: NUH88_18995.
* (2R)-3-Sulfolactate <=> 3-Sulfopyruvate. (2R)-3-Sulfolactate + NADP+ <=> 3-Sulfopyruvate + NADPH + H+ (R07137, EC 1.1.1.338). Catalysed by (2R)-3-sulfolactate dehydrogenase (NADP+): NUH88_09415.
* (2R)-3-Sulfolactate <=> Pyruvate. (2R)-3-Sulfolactate <=> Pyruvate + HSO3- (R07633, EC 4.4.1.24). Catalysed by (2R)-sulfolactate sulfo-lyase subunit alpha: NUH88_21485; (2R)-sulfolactate sulfo-lyase subunit beta: NUH88_21480.
* Reduced FMN <=> Dimethylbenzimidazole. Reduced FMN + Oxygen <=> Dimethylbenzimidazole + D-Erythrose 4-phosphate + H2O (R09083, EC 1.13.11.79). Catalysed by 5,6-dimethylbenzimidazole synthase: bluB (NUH88_03590).
* Reduced FMN <=> Prenylated FMNH2. Dimethylallyl phosphate + Reduced FMN <=> Prenylated FMNH2 + Orthophosphate (R11225, EC 2.5.1.129). Catalysed by flavin prenyltransferase: NUH88_15265.
* S-(Hydroxymethyl)glutathione <=> S-Formylglutathione. S-(Hydroxymethyl)glutathione + NAD+ <=> S-Formylglutathione + NADH + H+ (R06983, EC 1.1.1.284). Catalysed by S-(hydroxymethyl)glutathione dehydrogenase / alcohol dehydrogenase: NUH88_08765, NUH88_16080.
* S-Formylglutathione <=> Formate. S-Formylglutathione + H2O <=> Formate + Glutathione (R00527, EC 3.1.2.12). Catalysed by S-formylglutathione hydrolase: fghA (NUH88_19420).
* Methylamine <=> N-Methyl-L-glutamate. Methylamine + L-Glutamate <=> Ammonia + N-Methyl-L-glutamate (R01586, EC 2.1.1.21). Catalysed by methylamine---glutamate N-methyltransferase subunit A: NUH88_18335; methylamine---glutamate N-methyltransferase subunit B: NUH88_18340; methylamine---glutamate N-methyltransferase subunit C: NUH88_18345.
* N-Methyl-L-glutamate <=> Formaldehyde. N-Methyl-L-glutamate + Acceptor + H2O <=> L-Glutamate + Formaldehyde + Reduced acceptor (R00609, EC 1.5.99.5). Catalysed by methylglutamate dehydrogenase subunit A: NUH88_01790; methylglutamate dehydrogenase subunit B: NUH88_01795; methylglutamate dehydrogenase subunit C: NUH88_01800.
* D-Galacturonate <=> D-Galactaro-1,5-lactone. D-Galacturonate + NAD+ <=> D-Galactaro-1,5-lactone + NADH + H+ (R10841, EC 1.1.1.203). Catalysed by uronate dehydrogenase: NUH88_00370.
* D-Galactaro-1,4-lactone <=> 5-Dehydro-4-deoxy-D-glucarate (R10847, EC 5.5.1.27). Catalysed by D-galactarolactone cycloisomerase: NUH88_05275.
* Molybdoenzyme molybdenum cofactor <=> Guanylyl molybdenum cofactor. Molybdoenzyme molybdenum cofactor + GTP <=> Guanylyl molybdenum cofactor + Diphosphate (R11581, EC 2.7.7.77). Catalysed by molybdenum cofactor guanylyltransferase: mobA (NUH88_02310).
* Molybdoenzyme molybdenum cofactor <=> Cytidylyl molybdenum cofactor. Molybdoenzyme molybdenum cofactor + CTP <=> Cytidylyl molybdenum cofactor + Diphosphate (R11582, EC 2.7.7.76). Catalysed by molybdenum cofactor cytidylyltransferase: NUH88_01055.
* Ureidoacrylate <=> Aminoacrylate. Ureidoacrylate + H2O <=> Aminoacrylate + Carbamate (R09980, EC 3.5.1.110). Catalysed by ureidoacrylate peracid hydrolase: NUH88_16445.
* 5-Oxoproline <=> L-Glutamate. ATP + 5-Oxoproline + 2 H2O <=> ADP + Orthophosphate + L-Glutamate (R00251, EC 3.5.2.9). Catalysed by 5-oxoprolinase (ATP-hydrolysing) subunit A: NUH88_21045, NUH88_21745.
* Propanoate <=> Propanoyl-CoA. ATP + Propanoate + CoA <=> ADP + Orthophosphate + Propanoyl-CoA (R00920, EC 6.2.1.13). Catalysed by acetate---CoA ligase (ADP-forming): NUH88_06590, NUH88_20735.
* Propanoate <=> Propanoyl-CoA. ATP + Propanoate + CoA <=> AMP + Diphosphate + Propanoyl-CoA (R00925, EC 6.2.1.1, 6.2.1.17). Catalysed by acetyl-CoA synthetase: acs, NUH88_13590; propionyl-CoA synthetase: NUH88_15210.
* myo-Inositol 4-phosphate <=> myo-Inositol. myo-Inositol 4-phosphate + H2O <=> myo-Inositol + Orthophosphate (R01186, EC 3.1.3.25). Catalysed by myo-inositol-1(or 4)-monophosphatase: NUH88_08535.
* 4-Aminobutyraldehyde <=> 4-Aminobutanoate. 4-Aminobutyraldehyde + NADP+ + H2O <=> 4-Aminobutanoate + NADPH + H+ (R01986, EC 1.2.1.3). Catalysed by aldehyde dehydrogenase (NAD+): NUH88_01635, NUH88_13885, NUH88_21390.
* 4-Aminobutyraldehyde <=> 4-Aminobutanoate. 4-Aminobutyraldehyde + NAD+ + H2O <=> 4-Aminobutanoate + NADH + H+ (R02549, EC 1.2.1.3). Catalysed by aldehyde dehydrogenase (NAD+): NUH88_01635, NUH88_13885, NUH88_21390.
* Putrescine <=> 4-Aminobutyraldehyde. Putrescine + Pyruvate <=> 4-Aminobutyraldehyde + L-Alanine (R08714, EC 2.6.1.113). Catalysed by putrescine---pyruvate transaminase: NUH88_06900.
* 3,4-Dihydroxymandelaldehyde <=> 3,4-Dihydroxyphenylethyleneglycol. 3,4-Dihydroxyphenylethyleneglycol + NAD+ <=> 3,4-Dihydroxymandelaldehyde + NADH + H+ (R04880, EC 1.1.1.1). Catalysed by alcohol dehydrogenase: NUH88_18420; S-(hydroxymethyl)glutathione dehydrogenase / alcohol dehydrogenase: NUH88_08765, NUH88_16080; alcohol dehydrogenase, propanol-preferring: NUH88_09915, NUH88_20725.
* Creatine <=> Sarcosine. Creatine + H2O <=> Sarcosine + Urea (R01566, EC 3.5.3.3). Catalysed by creatinase: NUH88_16705.
* Creatinine <=> Creatine. Creatinine + H2O <=> Creatine (R01884, EC 3.5.2.10). Catalysed by creatinine amidohydrolase: NUH88_17585.
* Creatinine <=> N-Methylhydantoin. Creatinine + H2O <=> N-Methylhydantoin + Ammonia (R02922, EC 3.5.4.21). Catalysed by cytosine/creatinine deaminase: NUH88_00320, NUH88_17825.
* N-Methylhydantoin <=> N-Carbamoylsarcosine. ATP + N-Methylhydantoin + 2 H2O <=> ADP + Orthophosphate + N-Carbamoylsarcosine (R03187, EC 3.5.2.14). Catalysed by N-methylhydantoinase A: NUH88_01155, NUH88_16510, NUH88_16765, NUH88_18175; N-methylhydantoinase B: NUH88_01160, NUH88_16515, NUH88_16760, NUH88_18180.
* L-Glutamate 5-semialdehyde <=> L-Glutamate. L-Glutamate 5-semialdehyde + NAD+ + H2O <=> L-Glutamate + NADH + H+ (R00245, EC 1.2.1.88). Catalysed by RHH-type transcriptional regulator, proline utilization regulon repressor / proline dehydrogenase / delta 1-pyrroline-5-carboxylate dehydrogenase: putA.
* 3'-Phosphoadenylyl sulfate <=> Adenylyl sulfate. 3'-Phosphoadenylyl sulfate + H2O <=> Adenylyl sulfate + Orthophosphate (R00508, EC 3.1.3.7). Catalysed by 3'(2'), 5'-bisphosphate nucleotidase: cysQ (NUH88_19550).
* Parapyruvate <=> Pyruvate. Parapyruvate <=> 2 Pyruvate (R00008, EC 4.1.3.17). Catalysed by 4-hydroxy-4-methyl-2-oxoglutarate aldolase: NUH88_13790.
* sn-Glycerol 3-phosphate <=> Glycerone phosphate. sn-Glycerol 3-phosphate + NAD+ <=> Glycerone phosphate + NADH + H+ (R00842, EC 1.1.1.94). Catalysed by glycerol-3-phosphate dehydrogenase (NAD(P)+): NUH88_13975.
* sn-Glycerol 3-phosphate <=> Glycerone phosphate. sn-Glycerol 3-phosphate + NADP+ <=> Glycerone phosphate + NADPH + H+ (R00844, EC 1.1.1.94). Catalysed by glycerol-3-phosphate dehydrogenase (NAD(P)+): NUH88_13975.
* sn-Glycerol 3-phosphate <=> Glycerol. ATP + Glycerol <=> ADP + sn-Glycerol 3-phosphate (R00847, EC 2.7.1.30). Catalysed by glycerol kinase: glpK (NUH88_07990).
* sn-Glycerol 3-phosphate <=> Glycerone phosphate. sn-Glycerol 3-phosphate + FAD <=> Glycerone phosphate + FADH2 (R00848, EC 1.1.5.3). Catalysed by glycerol-3-phosphate dehydrogenase: glpD (NUH88_02900).
* sn-Glycerol 3-phosphate <=> 1-Acyl-sn-glycerol 3-phosphate. Acyl phosphate + sn-Glycerol 3-phosphate <=> 1-Acyl-sn-glycerol 3-phosphate + Orthophosphate (R12241, EC 2.3.1.275). Catalysed by acyl phosphate:glycerol-3-phosphate acyltransferase: plsY (NUH88_04335).
* 1-Aminocyclopropane-1-carboxylate <=> 2-Oxobutanoate. 1-Aminocyclopropane-1-carboxylate + H2O <=> 2-Oxobutanoate + Ammonia (R00997, EC 3.5.99.7). Catalysed by 1-aminocyclopropane-1-carboxylate deaminase: NUH88_15455.
* 4-Deoxy-L-threo-hex-4-enopyranuronate <=> 5-Dehydro-4-deoxy-D-glucuronate (R13196, EC 4.2.99.25). Catalysed by unsaturated pyranuronate lyase: NUH88_07925.
* CDP-diacylglycerol <=> Phosphatidylglycerophosphate. CDP-diacylglycerol + sn-Glycerol 3-phosphate <=> CMP + Phosphatidylglycerophosphate (R01801, EC 2.7.8.5). Catalysed by CDP-diacylglycerol---glycerol-3-phosphate 3-phosphatidyltransferase: pgsA (NUH88_17130).
* Phosphatidylglycerophosphate <=> Phosphatidylglycerol. Phosphatidylglycerophosphate + H2O <=> Phosphatidylglycerol + Orthophosphate (R02029, EC 3.1.3.27). Catalysed by phosphatidylglycerophosphatase A: NUH88_00520.
* D-Glucose 6-phosphate <=> D-Glucose. ATP + D-Glucose <=> ADP + D-Glucose 6-phosphate (R00299, EC 2.7.1.2). Catalysed by glucokinase: glk.
* D-Ornithine <=> 5-Amino-2-oxopentanoic acid. D-Ornithine + 2-Oxo acid <=> 5-Amino-2-oxopentanoic acid + D-Amino acid (R02459, EC 2.6.1.21). Catalysed by D-alanine transaminase: NUH88_07905.
* Glutathione <=> Cys-Gly. Glutathione + H2O <=> Cys-Gly + L-Glutamate (R00494, EC 3.4.19.13). Catalysed by gamma-glutamyltranspeptidase / glutathione hydrolase: ggt (NUH88_02655), NUH88_05850, NUH88_06830, ggt (NUH88_20990).
* Cys-Gly <=> Glycine + L-Cysteine. Cys-Gly + H2O <=> L-Cysteine + Glycine (R00899, EC 3.4.11.1, 3.4.11.2). Catalysed by leucyl aminopeptidase: NUH88_04470, NUH88_12285; aminopeptidase N: pepN (NUH88_00995).
* Glutathione <=> (5-L-Glutamyl)-L-amino acid. Glutathione + L-Amino acid <=> Cys-Gly + (5-L-Glutamyl)-L-amino acid (R01262, EC 2.3.2.2). Catalysed by gamma-glutamyltranspeptidase / glutathione hydrolase: ggt, NUH88_05850, NUH88_06830.
* Glutathione <=> R-S-Glutathione. RX + Glutathione <=> Halide + R-S-Glutathione (R03522, EC 2.5.1.18). Catalysed by glutathione S-transferase: NUH88_00420, NUH88_03530, NUH88_06335, NUH88_08570, NUH88_12280, NUH88_19795.
* R-S-Glutathione <=> R-S-Cysteinylglycine. R-S-Glutathione + H2O <=> R-S-Cysteinylglycine + L-Glutamate (R03916, EC 2.3.2.2). Catalysed by gamma-glutamyltranspeptidase / glutathione hydrolase: ggt, NUH88_05850, NUH88_06830.
* R-S-Cysteinylglycine <=> S-Substituted L-cysteine. R-S-Cysteinylglycine + H2O <=> S-Substituted L-cysteine + Glycine (R04951, EC 3.4.11.1, 3.4.11.2). Catalysed by leucyl aminopeptidase: NUH88_04470, NUH88_12285; aminopeptidase N: pepN.
* Glutathione disulfide <=> Glutathione. 2 Glutathione + NADP+ <=> Glutathione disulfide + NADPH + H+ (R00115, EC 1.8.1.7). Catalysed by glutathione reductase (NADPH): gor (NUH88_19770).
* Glutathione <=> 5-Oxoproline + Cys-Gly. Glutathione <=> Cys-Gly + 5-Oxoproline (R11861, EC 4.3.2.7). Catalysed by glutathione-specific gamma-glutamylcyclotransferase: NUH88_09470, NUH88_12120.
* Glutathione disulfide <=> Glutathione. Hydrogen peroxide + 2 Glutathione <=> Glutathione disulfide + 2 H2O (R00274, EC 1.11.1.9). Catalysed by glutathione peroxidase: NUH88_19980.
* Glutathione disulfide <=> Glutathione. 2 Glutathione + ROOH <=> Glutathione disulfide + H2O + ROH (R12578, EC 1.11.1.27). Catalysed by glutaredoxin/glutathione-dependent peroxiredoxin: NUH88_09600.
* L-Fuculose 1-phosphate <=> Glycerone phosphate. L-Fuculose 1-phosphate <=> Glycerone phosphate + (S)-Lactaldehyde (R02262, EC 4.1.2.17). Catalysed by L-fuculose-phosphate aldolase: NUH88_20185.
* Peptide <=> L-Proline. Peptide + H2O <=> L-Proline + Peptide (R00135, EC 3.4.11.5). Catalysed by proline iminopeptidase: pip (NUH88_05540).
* (R)-Malate <=> Pyruvate. (R)-Malate + NAD+ <=> Pyruvate + CO2 + NADH + H+ (R00215, EC 1.1.1.83). Catalysed by tartrate dehydrogenase/decarboxylase / D-malate dehydrogenase: NUH88_03485, NUH88_16160, NUH88_22130.
* (R,R)-Tartaric acid <=> Oxaloacetate. (R,R)-Tartaric acid <=> Oxaloacetate + H2O (R00339, EC 4.2.1.32). Catalysed by L(+)-tartrate dehydratase alpha subunit: NUH88_12350; L(+)-tartrate dehydratase beta subunit: NUH88_12345.

This pathway is Metabolic pathways - Nisaea acidiphila.
KEGG pathway naci01100
